# Cardiolipin Biosynthesis CL(i-14:0/i-12:0/18:2(9Z,11Z)/a-13:0) (SMP0061648, PW062600)

Organism: Homo sapiens
Category: Disease

## Description
Cardiolipin (CL) is an important component of the inner mitochondrial membrane where it constitutes about 20% of the total lipid composition. It is essential for the optimal function of numerous enzymes that are involved in mitochondrial energy metabolism. (Wikipedia) Cardiolipin biosynthesis occurs mainly in the mitochondria, but there also exists an alternative synthesis route for CDP-diacylglycerol that takes place in the endoplasmic reticulum. This second route may supplement this pathway. All membrane-localized enzymes are coloured dark green in the image. First, dihydroxyacetone phosphate (or glycerone phosphate) from glycolysis is used by the cytosolic enzyme glycerol-3-phosphate dehydrogenase [NAD(+)] to synthesize sn-glycerol 3-phosphate. Second, the mitochondrial outer membrane enzyme glycerol-3-phosphate acyltransferase esterifies an acyl-group to the sn-1 position of sn-glycerol 3-phosphate to form 1-acyl-sn-glycerol 3-phosphate (lysophosphatidic acid or LPA). Third, the enzyme 1-acyl-sn-glycerol-3-phosphate acyltransferase converts LPA into phosphatidic acid (PA or 1,2-diacyl-sn-glycerol 3-phosphate) by esterifying an acyl-group to the sn-2 position of the glycerol backbone. PA is then transferred to the inner mitochondrial membrane to continue cardiolipin synthesis. Fourth, magnesium-dependent phosphatidate cytidylyltransferase catalyzes the conversion of PA into CDP-diacylglycerol. Fifth, CDP-diacylglycerol--glycerol-3-phosphate 3-phosphatidyltransferase synthesizes phosphatidylglycerophosphate (PGP). Sixth, phosphatidylglycerophosphatase and protein-tyrosine phosphatase dephosphorylates PGP to form phosphatidylglycerol (PG). Last, cardiolipin synthase catalyzes the synthesis of cardiolipin by transferring a phosphatidyl group from a second CDP-diacylglycerol to PG. It requires a divalent metal cation cofactor. Newly synthesized cardiolipins undergo remodeling, a process carried out by the enzyme tafazzin. A mutated tafazzin gene disrupts this post-synthetic remodeling and causes Barth syndrome (BTHS), an X-linked human disease (PMID: 16973164). BTHS patients seem to lack acyl specificity and consequently, many potential cardiolipin species can exist (PMID: 16226238).

## Steps
1. NADH + Dihydroxyacetone phosphate + Hydrogen Ion => NAD + Glycerol 3-phosphate; enzyme: Glycerol-3-phosphate dehydrogenase [NAD(+)], cytoplasmic (GPD1)
2. Isotetradecanoyl-CoA + Glycerol 3-phosphate => Coenzyme A + LPA(i-14:0/0:0); enzyme: Glycerol-3-phosphate acyltransferase 1, mitochondrial (GPAM)
3. LPA(i-14:0/0:0) + Isododecanoyl-CoA => Coenzyme A + PA(i-14:0/i-12:0); enzyme: 1-acyl-sn-glycerol-3-phosphate acyltransferase epsilon (AGPAT5)
4. PA(i-14:0/i-12:0) + Cytidine triphosphate => CDP-DG(i-14:0/i-12:0) + Pyrophosphate; enzyme: Phosphatidate cytidylyltransferase 2 (CDS2); EC 2.7.7.41
5. CDP-DG(i-14:0/i-12:0) + Glycerol 3-phosphate => Cytidine monophosphate + PGP(i-14:0/i-12:0); enzyme: CDP-diacylglycerol--glycerol-3-phosphate 3-phosphatidyltransferase, mitochondrial (PGS1); EC 2.7.8.5
6. Water + PGP(i-14:0/i-12:0) => PG(i-14:0/i-12:0) + Phosphate; enzyme: Phosphatidylglycerophosphatase and protein-tyrosine phosphatase 1 (PTPMT1)
7. PG(i-14:0/i-12:0) + CDP-DG(18:2(9Z,11Z)/a-13:0) => Cytidine monophosphate + CL(i-14:0/i-12:0/18:2(9Z,11Z)/a-13:0); enzyme: Cardiolipin synthase (CRLS1)

## Linked pathways
Glycolysis via Dihydroxyacetone phosphate

## Proteins
Phosphatidate cytidylyltransferase 2 (CDS2, O95674); Cardiolipin synthase (CRLS1, Q9UJA2); CDP-diacylglycerol--glycerol-3-phosphate 3-phosphatidyltransferase, mitochondrial (PGS1, Q32NB8); Glycerol-3-phosphate acyltransferase 1, mitochondrial (GPAM, Q9HCL2); Glycerol-3-phosphate dehydrogenase [NAD(+)], cytoplasmic (GPD1, P21695); Phosphatidylglycerophosphatase and protein-tyrosine phosphatase 1 (PTPMT1, Q8WUK0); 1-acyl-sn-glycerol-3-phosphate acyltransferase epsilon (AGPAT5, Q9NUQ2)

## Metabolites
CDP-DG(18:2(9Z,11Z)/a-13:0); CDP-DG(i-14:0/i-12:0); CL(i-14:0/i-12:0/18:2(9Z,11Z)/a-13:0); Coenzyme A; Cytidine monophosphate; Cytidine triphosphate; Dihydroxyacetone phosphate; Glycerol 3-phosphate; Hydrogen Ion; Isododecanoyl-CoA; Isotetradecanoyl-CoA; LPA(i-14:0/0:0); NAD; NADH; PA(i-14:0/i-12:0); PG(i-14:0/i-12:0); PGP(i-14:0/i-12:0); Phosphate; Pyrophosphate; Water

## References
PMID 16678169, PMID 21173190, PMID 22409430, PMID 18238778, PMID 16460752, PMID 24549054, PMID 7772607, PMID 14702039, PMID 17974005